Reactions with no subsystem in an organism or community that the file does not name (part 5 of 8)
Subsystem of organ_specific_metabolic_network_Heart_Aggregate (cfoguet/cobrafunctions), a genome-scale metabolic model of an organism or community that the file does not name. It holds 1528 reactions and 1076 genes.

reaction | equation | compartment | EC | gene rule | PMID
Acyl Coenzyme A Oxidase | Arachidonyl-CoA + Oxygen → "2-Trans-Cis,Cis,Cis,Cis-4,8,11,14-Eicosapentaenoyl Coenzyme A" + Hydrogen peroxide | mitochondrion | - | 51 | -
C226 Transport into the Mitochondria | Docosahexaenoylcarnitine + CoA ⇌ Cervonyl Coenzyme A + L-Carnitine | mitochondrion | - | 1376 | -
Beta Oxidation of Long Chain Fatty Acid | Cervonyl Coenzyme A + 10 CoA + 4 FAD + 10 H2O + 10 NAD → 11 Acetyl-CoA + 4 FADH + 10 Hydrogen Ion + 10 NADH | mitochondrion | - | 35 or 34 | -
Beta Oxidation of Long Chain Fatty Acid | Cervonyl Coenzyme A + CoA + H2O + NAD → Acetyl-CoA + Hydrogen Ion + NADH + "(5Z,8Z,11Z,14Z,17Z)-Icosapentaenoyl-CoA" | mitochondrion | - | 35 or 34 | -
Beta Oxidation of Fatty Acid | CoA + H2O + NAD + "(5Z,8Z,11Z,14Z,17Z)-Icosapentaenoyl-CoA" → Acetyl-CoA + Hydrogen Ion + NADH + Stearidonoyl CoA | mitochondrion | - | 34 or 35 | -
Beta Oxidation of Fatty Acid | 5 CoA + FAD + 5 H2O + 5 NAD + Stearidonoyl CoA → 5 Acetyl-CoA + FADH + 5 Hydrogen Ion + 5 NADH + Octanoyl-CoA | mitochondrion | - | 34 or 35 | -
Acyl-CoA Oxidase | Octanoyl-CoA + Ubiquinone-1 → (2E)-Octenoyl-CoA + QH2 | mitochondrion | - | 8310 or 51 | -
(S)-Hydroxyoctanoyl Coenzyme A Hydro-Lyase | (2E)-Octenoyl-CoA + H2O → (S)-Hydroxyoctanoyl-CoA | mitochondrion | - | 3030 and 1962 and 1892 | -
(S)-Hydroxyoctanoyl Coenzyme A:NAD+ Oxidoreductase | (S)-Hydroxyoctanoyl-CoA + NAD → 3-Oxooctanoyl-CoA + Hydrogen Ion + NADH | mitochondrion | - | 3030 and 1962 and 3033 | -
Hexanoyl Coenzyme A:Acetyl Coenzyme A C-Acyltransferase | 3-Oxooctanoyl-CoA + CoA → Acetyl-CoA + Hexanoyl-CoA | mitochondrion | - | (10449 and 3032) or (3032 and 30) | -
"Fatty Acid Beta Oxidation (C6->C4), Mitochondrial" | CoA + FAD + H2O + Hexanoyl-CoA + NAD → Acetyl-CoA + Butyryl-CoA + FADH + Hydrogen Ion + NADH | mitochondrion | - | 34 and 1892 and 3033 and 10449 | -
"Acyl Coenzyme A Dehydrogenase (Butanoyl Coenzyme A), Mitochondrial" | Butyryl-CoA + FAD → Crotonoyl-CoA + FADH | mitochondrion | - | 80724 or 36 or 35 or 34 or 84129 or 27034 or 28976 | -
Acyl-CoA Oxidase | Butyryl-CoA + Ubiquinone-1 → Crotonoyl-CoA + QH2 | mitochondrion | - | 8310 or 51 | -
Transport of Butyryl Carnitine in the Mitochondrial Matrix for Final Hydrolysis | Butyrylcarnitine + CoA ⇌ Butyryl-CoA + L-Carnitine | mitochondrion | - | 1376 | -
"Fatty Acid Beta Oxidation (C4->C2), Mitochondrial" | Butyryl-CoA + CoA + FAD + H2O + NAD → 2 Acetyl-CoA + FADH + Hydrogen Ion + NADH | mitochondrion | - | 35 and 1892 and 3033 and 10449 | -
Carnitine Transferase | CoA + "4Z,7Z,10Z,13Z,16Z-Docosapentaenoylcarnitine" ⇌ L-Carnitine + "Docosa-4,7,10,13,16-pentaenoyl CoA" | mitochondrion | - | 1376 | -
Carnitine Transferase | CoA + Gamma-Linolenic acid ⇌ L-Carnitine + "8Z,11Z,14Z-eicosatrienoyl-CoA" | mitochondrion | - | 1376 | -
Carnitine Transferase | CoA + "8Z,11Z,14Z,17Z-Eicosatetraenoylcarnitine" ⇌ L-Carnitine + Eicosatetranoyl coenzyme A | mitochondrion | - | 1376 | -
Carnitine Transferase | CoA + Elaidic carnitine ⇌ L-Carnitine + trans-Octadec-2-enoyl-CoA | mitochondrion | - | 1376 | -
Carnitine Transferase | CoA + "6Z,9Z-Octadecadienoylcarnitine" ⇌ L-Carnitine + "(6Z,9Z)-Octadecadienoyl Coenzyme A" | mitochondrion | - | 1376 | -
Carnitine Transferase | CoA + Linoleyl carnitine ⇌ L-Carnitine + Linoleoyl-CoA | mitochondrion | - | 1376 | -
Carnitine Transferase | CoA + Alpha-linolenyl carnitine ⇌ L-Carnitine + Alpha-Linolenoyl-CoA | mitochondrion | - | 1376 | -
Carnitine Transferase | CoA + Gamma-linolenyl carnitine ⇌ L-Carnitine + Gamma-linolenoyl-CoA | mitochondrion | - | 1376 | -
Carnitine Transferase | CoA + "6Z,9Z,12Z,15Z-Octadecatetraenoylcarnitine" ⇌ L-Carnitine + Stearidonoyl CoA | mitochondrion | - | 1376 | -
Carnitine Transferase | CoA + "9Z,12Z,15Z,18Z,21Z-Tetracosapentaenoylcarnitine" ⇌ L-Carnitine + "(9Z,12Z,15Z,18Z,21Z)-Tetracosapentaenoyl Coenzyme A" | mitochondrion | - | 1376 | -
Carnitine Transferase | CoA + "6Z,9Z,12Z,15Z,18Z-Tetracosapentaenoylcarnitine" ⇌ L-Carnitine + "Tetracosapentaenoyl coenzyme A, n-6" | mitochondrion | - | 1376 | -
Carnitine Transferase | CoA + "9Z,12Z,15Z,18Z-Tetracosatetraenoylcarnitine" ⇌ L-Carnitine + Tetracosatetraenoyl CoA | mitochondrion | - | 1376 | -
Carnitine Transferase | CoA + "5Z,8Z,11Z,14Z,17Z-Eicosapentaenoylcarnitine" ⇌ L-Carnitine + "(5Z,8Z,11Z,14Z,17Z)-Icosapentaenoyl-CoA" | mitochondrion | - | 1376 | -
Carnitine Transferase | CoA + Tetradecenoylcarnitine ⇌ L-Carnitine + Tetradecanoyl-CoA | mitochondrion | - | 1376 | -
Transport of 11-Octadecenoyl Carnitine into the Mitochondrial Matrix | CoA + Vaccenyl carnitine ⇌ L-Carnitine + 11-Octadecenoyl Coenzyme A | mitochondrion | - | 1376 | -
"2, 6 Dimethylheptanoly Coenzyme A Carnitine Transferase" | CoA + "2,6 Dimethylheptanoyl carnitine" ⇌ L-Carnitine + "2,6 Dimethylheptanoyl Coenzyme A" | mitochondrion | - | - | -
Dmnoncrncpt2 | CoA + "4,8-Dimethylnonanoyl Carnitine" ⇌ L-Carnitine + "4,8 Dimethylnonanoyl Coenzyme A" | mitochondrion | - | - | -
Carnitine Fatty-Acyl Transferase | CoA + Heptadecanoyl carnitine ⇌ L-Carnitine + Heptadecanoyl Coenzyme A | mitochondrion | - | 1376 | -
Pentadecanoate Transport into the Mitochondria | CoA + Pentadecanoylcarnitine ⇌ L-Carnitine + Pentadecanoyl Coenzyme A | mitochondrion | - | 1376 | -
Carnitine O-Acetyltransferase | Dodecanoylcarnitine + CoA ⇌ L-Carnitine + Lauroyl-CoA | mitochondrion | - | 1384 or 1376 | -
Acyl-CoA Oxidase | Lauroyl-CoA + Ubiquinone-1 → (2E)-Dodecenoyl-CoA + QH2 | mitochondrion | - | 8310 or 51 | -
"Fatty Acid Beta Oxidation (C12->C10), Mitochondrial" | CoA + Lauroyl-CoA + FAD + H2O + NAD → Acetyl-CoA + Decanoyl-CoA (n-C10:0CoA) + FADH + Hydrogen Ion + NADH | mitochondrion | - | 34 and 1892 and 3033 and 10449 | -
Acyl-CoA Oxidase | Decanoyl-CoA (n-C10:0CoA) + Ubiquinone-1 → (2E)-Decenoyl-CoA + QH2 | mitochondrion | - | 8310 or 51 | -
"Fatty Acid Beta Oxidation (C10->Ohc10), Mitochondrial" | Decanoyl-CoA (n-C10:0CoA) + FAD + H2O → (S)-Hydroxydecanoyl-CoA + FADH | mitochondrion | - | 34 and 1892 | -
"Fatty Acid Beta Oxidation (C10->C8), Mitochondrial" | CoA + Decanoyl-CoA (n-C10:0CoA) + FAD + H2O + NAD → Acetyl-CoA + FADH + Hydrogen Ion + NADH + Octanoyl-CoA | mitochondrion | - | 34 and 1892 and 3033 and 10449 | -
"Fatty Acid Beta Oxidation (C8->C6), Mitochondrial" | CoA + FAD + H2O + NAD + Octanoyl-CoA → Acetyl-CoA + FADH + Hydrogen Ion + Hexanoyl-CoA + NADH | mitochondrion | - | 34 and 1892 and 3033 and 10449 | -
"Acyl-Coenzyme A Hydrolase, Mitochondrial" | H2O + Hexanoyl-CoA → CoA + Hydrogen Ion + Hexanoate (N-C6:0) | mitochondrion | - | - | -
"Fatty Acid Beta Oxidation (C12->Ohc12), Mitochondrial" | Lauroyl-CoA + FAD + H2O → (S)-3-Hydroxydodecanoyl-CoA + FADH | mitochondrion | - | 34 and 1892 | -
Beta Oxidation of Long Chain Fatty Acid (Odd Chain) | 6 CoA + 6 FAD + 6 H2O + 6 NAD + Pentadecanoyl Coenzyme A → 6 Acetyl-CoA + 6 FADH + 6 Hydrogen Ion + 6 NADH + Propionyl-CoA | mitochondrion | - | 35 or 34 | -
"Fatty Acid Beta Oxidation (C15->C13), Mitochondrial" | CoA + FAD + H2O + NAD + Pentadecanoyl Coenzyme A → Acetyl-CoA + FADH + Hydrogen Ion + NADH + Tridecanoyl Coenzyme A | mitochondrion | - | 37 and 3030 and 3032 | -
"Fatty Acid Beta Oxidation (C13->C11), Mitochondrial" | CoA + FAD + H2O + NAD + Tridecanoyl Coenzyme A → Acetyl-CoA + FADH + Hydrogen Ion + NADH + Undecanoyl Coenzyme A | mitochondrion | - | 37 and 3030 and 3032 | -
"Fatty Acid Beta Oxidation (C11->C9), Mitochondrial" | CoA + FAD + H2O + NAD + Undecanoyl Coenzyme A → Acetyl-CoA + FADH + Hydrogen Ion + NADH + Nonanoyl Coenzyme A | mitochondrion | - | 34 and 1892 and 3033 and 10449 | -
"Fatty Acid Beta Oxidation (C9->C7), Mitochondrial" | CoA + FAD + H2O + NAD + Nonanoyl Coenzyme A → Acetyl-CoA + FADH + Hydrogen Ion + Heptanoyl Coenzyme A + NADH | mitochondrion | - | 34 and 1892 and 3033 and 10449 | -
"Fatty Acid Beta Oxidation (C7->C5), Mitochondrial" | CoA + FAD + H2O + Heptanoyl Coenzyme A + NAD → Acetyl-CoA + FADH + Hydrogen Ion + NADH + Pentanoyl Coenzyme A | mitochondrion | - | 34 and 1892 and 3033 and 10449 | -
"Fatty Acid Beta Oxidation (C5->C3), Mitochondrial" | CoA + FAD + H2O + NAD + Pentanoyl Coenzyme A → Acetyl-CoA + FADH + Hydrogen Ion + NADH + Propionyl-CoA | mitochondrion | - | 35 and 1892 and 3033 and 10449 | -
Beta Oxidation of Long Chain Fatty Acid (Odd Chain) | 7 CoA + 7 FAD + 7 H2O + Heptadecanoyl Coenzyme A + 7 NAD → 7 Acetyl-CoA + 7 FADH + 7 Hydrogen Ion + 7 NADH + Propionyl-CoA | mitochondrion | - | 34 | -
"Fatty Acid Beta Oxidation (C17->C15), Mitochondrial" | CoA + FAD + H2O + Heptadecanoyl Coenzyme A + NAD → Acetyl-CoA + FADH + Hydrogen Ion + NADH + Pentadecanoyl Coenzyme A | mitochondrion | - | 37 and 3030 and 3032 | -
Beta Oxidation of Long Chain Fatty Acid | CoA + "4,8 Dimethylnonanoyl Coenzyme A" + H2O + NAD → Acetyl-CoA + "2,6 Dimethylheptanoyl Coenzyme A" + Hydrogen Ion + NADH | mitochondrion | - | 34 | -
Beta Oxidation Fatty Acid | 5 CoA + 4 FAD + 5 H2O + 5 NAD + 11-Octadecenoyl Coenzyme A → 5 Acetyl-CoA + 4 FADH + 5 Hydrogen Ion + 5 NADH + Octanoyl-CoA | mitochondrion | - | 35 or 34 | -
"Fatty Acid Beta Oxidation (C18:1->C16:1), Mitochondrial" | CoA + FAD + H2O + NAD + 11-Octadecenoyl Coenzyme A → Acetyl-CoA + FADH + Hydrogen Ion + Palmitoleyl CoA + NADH | mitochondrion | - | 37 and 3030 and 3032 | -
Beta Oxidation Fatty Acid | 4 CoA + 3 FAD + 4 H2O + Palmitoleyl CoA + 4 NAD → 4 Acetyl-CoA + 3 FADH + 4 Hydrogen Ion + 4 NADH + Octanoyl-CoA | mitochondrion | - | 35 or 34 | -
"Fatty Acid Beta Oxidation (C16:1->C14:1), Mitochondrial" | CoA + FAD + H2O + Palmitoleyl CoA + NAD → Acetyl-CoA + FADH + Hydrogen Ion + NADH + 7-Tetradecenoyl Coenzyme A | mitochondrion | - | 37 and 3030 and 3032 | -
"Fatty Acid Beta Oxidation (C14:1->C12:1), Mitochondrial" | CoA + FAD + H2O + NAD + 7-Tetradecenoyl Coenzyme A → Acetyl-CoA + 5-Dodecenoyl Coenzyme A + FADH + Hydrogen Ion + NADH | mitochondrion | - | 37 and 3030 and 3032 | -
"Fatty Acid Beta Oxidation (C12:1->C10:1), Mitochondrial" | CoA + 5-Dodecenoyl Coenzyme A + FAD + H2O + NAD → Acetyl-CoA + 3-Decenoyl Coenzyme A + FADH + Hydrogen Ion + NADH | mitochondrion | - | 34 and 1892 and 3033 and 10449 | -
"Fatty Acid Beta Oxidation (C14:1->C14:1Oh), Mitochondrial" | FAD + H2O + 7-Tetradecenoyl Coenzyme A → 3-Hydroxy Tetradecenoyl-7 Coenzyme A + FADH | mitochondrion | - | 37 and 3030 | -
Production of 3-Hydroxyhexadecenoylcoa | FAD + H2O + Palmitoleyl CoA → 3-Hydroxyhexadecenoyl Coenzyme A + FADH | mitochondrion | - | 37 and 3030 | -
Beta Oxidation of Long Chain Fatty Acid | 6 CoA + 6 FAD + 6 H2O + 6 NAD + Tetradecanoyl-CoA → 7 Acetyl-CoA + 6 FADH + 6 Hydrogen Ion + 6 NADH | mitochondrion | - | 35 or 34 | -
Acyl-CoA Oxidase | Ubiquinone-1 + Tetradecanoyl-CoA → (2E)-Tetradecenoyl Coenzyme A + QH2 | mitochondrion | - | 8310 or 51 | -
(S)-3-Hydroxytetradecanoyl Coenzyme A Hydro-Lyase | (2E)-Tetradecenoyl Coenzyme A + H2O → (S)-3-Hydroxytetradecanoyl-CoA | mitochondrion | - | 3030 and 1962 and 1892 | -
(S)-3-Hydroxytetradecanoyl Coenzyme A:NAD+ Oxidoreductase | (S)-3-Hydroxytetradecanoyl-CoA + NAD → 3-Oxotetradecanoyl-CoA + Hydrogen Ion + NADH | mitochondrion | - | 3030 and 1962 and 3033 | -
Lauroyl Coenzyme A:Acetyl Coenzyme A C-Acyltransferase | 3-Oxotetradecanoyl-CoA + CoA → Acetyl-CoA + Lauroyl-CoA | mitochondrion | - | (10449 and 3032) or (3032 and 30) | -
"Fatty Acid Beta Oxidation (C14->C12), Mitochondrial" | CoA + FAD + H2O + NAD + Tetradecanoyl-CoA → Acetyl-CoA + Lauroyl-CoA + FADH + Hydrogen Ion + NADH | mitochondrion | - | 37 and 3030 and 3032 | -
"Fatty Acid Beta Oxidation (C14->C14Oh), Mitochondrial" | FAD + H2O + Tetradecanoyl-CoA → (S)-3-Hydroxytetradecanoyl-CoA + FADH | mitochondrion | - | 37 and 3030 | -
"Fatty Acid Beta Oxidation (C18:4->C16:4), Mitochondrial" | CoA + FAD + H2O + NAD + Stearidonoyl CoA → "4,7,10,13-Hexadecatetraenoyl Coenzyme A" + Acetyl-CoA + FADH + Hydrogen Ion + NADH | mitochondrion | - | 37 and 3030 and 3032 | -
"Fatty Acid Beta Oxidation (C18:3->C16:3), Mitochondrial" | CoA + FAD + H2O + Gamma-linolenoyl-CoA + NAD → "4,7,10-Hexadecatrienoyl Coenzyme A" + Acetyl-CoA + FADH + Hydrogen Ion + NADH | mitochondrion | - | 37 and 3030 and 3032 | -
Beta Oxidation of Fatty Acid | 5 CoA + 2 FAD + 5 H2O + Alpha-Linolenoyl-CoA + 5 NAD → 5 Acetyl-CoA + 2 FADH + 5 Hydrogen Ion + 5 NADH + Octanoyl-CoA | mitochondrion | - | 34 or 35 | -
"Fatty Acid Beta Oxidation (C18:3->C16:3), Mitochondrial" | CoA + FAD + H2O + Alpha-Linolenoyl-CoA + NAD → Acetyl-CoA + FADH + Hydrogen Ion + "7,10,13-Hexadecatrienoyl Coenzyme A" + NADH | mitochondrion | - | 37 and 3030 and 3032 | -
"Fatty Acid Beta Oxidation (C16:3->C14:3), Mitochondrial" | CoA + FAD + H2O + "7,10,13-Hexadecatrienoyl Coenzyme A" + NAD → "5,8,11-Tetradecatrienoyl Coenzyme A" + Acetyl-CoA + FADH + Hydrogen Ion + NADH | mitochondrion | - | 37 and 3030 and 3032 | -
Beta Oxidation of Fatty Acid | 5 CoA + 3 FAD + 5 H2O + Linoleoyl-CoA + 5 NAD → 5 Acetyl-CoA + 3 FADH + 5 Hydrogen Ion + 5 NADH + Octanoyl-CoA | mitochondrion | - | 34 or 35 | -
"Fatty Acid Beta Oxidation (C18:2->C16:2), Mitochondrial" | CoA + FAD + H2O + Linoleoyl-CoA + NAD → Acetyl-CoA + FADH + Hydrogen Ion + "7,10-Hexadecadienoyl Coenzyme A" + NADH | mitochondrion | - | 37 and 3030 and 3032 | -
"Fatty Acid Beta Oxidation (C16:2->C14:2), Mitochondrial" | CoA + FAD + H2O + "7,10-Hexadecadienoyl Coenzyme A" + NAD → Acetyl-CoA + FADH + Hydrogen Ion + NADH + "5,8-Tetradecadienoyl Coenzyme A" | mitochondrion | - | 37 and 3030 and 3032 | -
"Fatty Acid Beta Oxidation (C14:2->C12:2), Mitochondrial" | CoA + FAD + H2O + NAD + "5,8-Tetradecadienoyl Coenzyme A" → "3,6-Dodecadienoyl Coenzyme A" + Acetyl-CoA + FADH + Hydrogen Ion + NADH | mitochondrion | - | 37 and 3030 and 3032 | -
"Isomerization (C12:2), Mitochondrial" | "3,6-Dodecadienoyl Coenzyme A" → "2,6-Dodecadienoyl Coenzyme A" | mitochondrion | - | 1632 | -
"Fatty Acid Beta Oxidation (C12:2->C10:1), Mitochondrial" | "2,6-Dodecadienoyl Coenzyme A" + CoA + H2O + NAD → Acetyl-CoA + 4-Decenoyl Coenzyme A + Hydrogen Ion + NADH | mitochondrion | - | 1892 and 3033 and 10449 | -
Acyl Coenzyme A Oxidase | 4-Decenoyl Coenzyme A + Oxygen → "2,4-Decadienoyl Coenzyme A" + Hydrogen peroxide | mitochondrion | - | 51 | -
"Fatty Acid Beta Oxidation (C10:1->C10:2), Mitochondrial" | 4-Decenoyl Coenzyme A + FAD → "2,4-Decadienoyl Coenzyme A" + FADH | mitochondrion | - | 51 or 34 | -
"Fatty Acid Beta Oxidation (C18:2->C18:2Oh), Mitochondrial" | FAD + H2O + Linoleoyl-CoA → 3-Hydroxyoctadecadienoyl Coenzyme A + FADH | mitochondrion | - | 37 and 3030 | -
Beta Oxidation of Fatty Acid | 5 CoA + 3 FAD + 5 H2O + "(6Z,9Z)-Octadecadienoyl Coenzyme A" + 5 NAD → 5 Acetyl-CoA + 3 FADH + 5 Hydrogen Ion + 5 NADH + Octanoyl-CoA | mitochondrion | - | 34 or 35 | -
"Fatty Acid Beta Oxidation Trans (C18:2->C16:2), Mitochondrial" | CoA + FAD + H2O + "(6Z,9Z)-Octadecadienoyl Coenzyme A" + NAD → Acetyl-CoA + FADH + Hydrogen Ion + NADH + "Trans7,10-Hexadecadienoyl Coenzyme A" | mitochondrion | - | 37 and 3030 and 3032 | -
"Fatty Acid Beta Oxidation (C16:2->C16:2Oh), Mitochondrial" | FAD + H2O + "Trans7,10-Hexadecadienoyl Coenzyme A" → "3-Hydroxy Trans7,10-Hexadecadienoyl Coenzyme A" + FADH | mitochondrion | - | 37 and 3030 | -
"Fatty Acid Beta Oxidation Trans (C16:2->C14:2), Mitochondrial" | CoA + FAD + H2O + NAD + "Trans7,10-Hexadecadienoyl Coenzyme A" → Acetyl-CoA + FADH + Hydrogen Ion + NADH + "Trans5,8Tetradecadienoyl Coenzyme A" | mitochondrion | - | 37 and 3030 and 3032 | -
"Fatty Acid Beta Oxidation (C14:2->C14:2Oh), Mitochondrial" | FAD + H2O + "Trans5,8Tetradecadienoyl Coenzyme A" → "3-Hydroxy Trans5,8Tetradecadienoyl Coenzyme A" + FADH | mitochondrion | - | 37 and 3030 | -
"Fatty Acid Beta Oxidation Trans (C14:2->C12:2), Mitochondrial" | CoA + FAD + H2O + NAD + "Trans5,8Tetradecadienoyl Coenzyme A" → Acetyl-CoA + FADH + Hydrogen Ion + NADH + "Trans3,6Dodecadienoyl Coenzyme A" | mitochondrion | - | 37 and 3030 and 3032 | -
"Isomerization Trans (C12:2), Mitochondrial" | "Trans3,6Dodecadienoyl Coenzyme A" → "Trans2,6Dodecadienoyl Coenzyme A" | mitochondrion | - | 1632 | -
"Fatty Acid Beta Oxidation Trans (C12:2->C10:1), Mitochondrial" | CoA + H2O + NAD + "Trans2,6Dodecadienoyl Coenzyme A" → Acetyl-CoA + Hydrogen Ion + NADH + Trans4Decenoyl Coenzyme A | mitochondrion | - | 1892 and 3033 and 10449 | -
"Fatty Acid Beta Oxidation Trans (C10:1->C10:2), Mitochondrial" | FAD + Trans4Decenoyl Coenzyme A → Cis2Trans4Decadienoyl Coenzyme A + FADH | mitochondrion | - | 34 | -
Beta Oxidation Fatty Acid | 5 CoA + 4 FAD + 5 H2O + 5 NAD + trans-Octadec-2-enoyl-CoA → 5 Acetyl-CoA + 4 FADH + 5 Hydrogen Ion + 5 NADH + Octanoyl-CoA | mitochondrion | - | 35 or 34 | -
Beta Oxidation Fatty Acid | CoA + Eicosatetranoyl coenzyme A + FAD + H2O + NAD → Acetyl-CoA + FADH + Hydrogen Ion + NADH + Stearidonoyl CoA | mitochondrion | - | 35 or 34 | -
Beta Oxidation of Fatty Acid | CoA + "8Z,11Z,14Z-eicosatrienoyl-CoA" + FAD + H2O + NAD → Acetyl-CoA + FADH + Hydrogen Ion + Gamma-linolenoyl-CoA + NADH | mitochondrion | - | 35 or 34 | -
Beta Oxidation of Fatty Acid | 2 CoA + "Docosa-4,7,10,13,16-pentaenoyl CoA" + 2 H2O + 2 NAD → 2 Acetyl-CoA + 2 Hydrogen Ion + Gamma-linolenoyl-CoA + 2 NADH | mitochondrion | - | 34 or 35 | -
Beta Oxidation of Long Chain Fatty Acid | CoA + "Docosa-4,7,10,13,16-pentaenoyl CoA" + H2O + NAD + Oxygen → Acetyl-CoA + Hydrogen peroxide + Hydrogen Ion + NADH + "(5Z,8Z,11Z,14Z,17Z)-Icosapentaenoyl-CoA" | mitochondrion | - | 35 or 34 | -
"Fatty Acid Beta Oxidation (C22:5->C22:6), Mitochondrial" | "Docosa-4,7,10,13,16-pentaenoyl CoA" + FAD → "2,4,7,10,13,16-Docosahexenoyl Coenzyme A" + FADH | mitochondrion | - | 37 | -
"Fatty Acid Beta Oxidation (C22:6->C22:7), Mitochondrial" | Cervonyl Coenzyme A + FAD → "2,4,7,10,13,16,19-Docosaheptenoyl Coenzyme A" + FADH | mitochondrion | - | 37 | -
Beta Oxidation Fatty Acid | 5 CoA + 4 FAD + 5 H2O + 5 NAD + Oleoyl-CoA → 5 Acetyl-CoA + 4 FADH + 5 Hydrogen Ion + 5 NADH + Octanoyl-CoA | mitochondrion | - | 34 or 35 | -
Long-Chain-Acyl Coenzyme A Dehydrogenase | FAD + Oleoyl-CoA → "Trans,Cis-Octadeca-2,9-Dienoyl Coenzyme A" + FADH | mitochondrion | - | 33 | -
Long-Chain-Acyl Coenzyme A Dehydrogenase | "Trans,Cis-Octadeca-2,9-Dienoyl Coenzyme A" + H2O → (S)-3-Hydroxyoleyleoyl Coenzyme A | mitochondrion | - | 3030 and 1962 and 1892 | -
Long-Chain-Acyl Coenzyme A Dehydrogenase | (S)-3-Hydroxyoleyleoyl Coenzyme A + NAD → 3-Oxooleoyl Coenzyme A + Hydrogen Ion + NADH | mitochondrion | - | (3028 and 1962 and 3295) or (3033 and 1962 and 3295) | -
Long-Chain-Acyl Coenzyme A Dehydrogenase | 3-Oxooleoyl Coenzyme A + CoA → Acetyl-CoA + Palmitoleyl CoA | mitochondrion | - | (10449 and 3032) or (3032 and 30) | -
Beta Oxidation of Long Chain Fatty Acid | CoA + FAD + H2O + NAD + Stearoyl-CoA → Acetyl-CoA + FADH + Hydrogen Ion + NADH + Palmityl-CoA | mitochondrion | - | 34 or 34 or 35 or 35 | -
Beta Oxidation of Long Chain Fatty Acid | 7 CoA + 7 FAD + 7 H2O + 7 NAD + Palmityl-CoA → 8 Acetyl-CoA + 7 FADH + 7 Hydrogen Ion + 7 NADH | mitochondrion | - | 34 or 35 | -
Beta Oxidation of Long Chain Fatty Acid | 4 CoA + 4 FAD + 4 H2O + 4 NAD + Palmityl-CoA → 4 Acetyl-CoA + 4 FADH + 4 Hydrogen Ion + 4 NADH + Octanoyl-CoA | mitochondrion | - | 35 or 34 | -
Palmitoyl Coenzyme A:Oxygen 2-Oxidoreductase | Palmityl-CoA + Ubiquinone-1 → (2E)-Hexadecenoyl-CoA + QH2 | mitochondrion | - | 37 or 8310 or 33 or 34 or 51 | -
Beta Oxidation Fatty Acid | 4 CoA + 3 FAD + 4 H2O + (2E)-Hexadecenoyl-CoA + 4 NAD → 4 Acetyl-CoA + 3 FADH + 4 Hydrogen Ion + 4 NADH + Octanoyl-CoA | mitochondrion | - | 34 or 35 | -
(S)-3-Hydroxyhexadecanoyl Coenzyme A Hydro-Lyase | H2O + (2E)-Hexadecenoyl-CoA → (S)-3-Hydroxyhexadecanoyl-CoA | mitochondrion | - | 3030 and 1962 and 1892 | -
(S)-3-Hydroxyhexadecanoyl Coenzyme A:NAD+ Oxidoreductase | (S)-3-Hydroxyhexadecanoyl-CoA + NAD → 3-Oxohexadecanoyl-CoA + Hydrogen Ion + NADH | mitochondrion | - | 3030 and 1962 and 3033 | -
Myristoyl Coenzyme A:Acetylcoa C-Myristoyltransferase | 3-Oxohexadecanoyl-CoA + CoA → Acetyl-CoA + Tetradecanoyl-CoA | mitochondrion | - | (10449 and 3032) or (3032 and 30) | -
"Fatty Acid Beta Oxidation (C16->C14), Mitochondrial" | CoA + FAD + H2O + NAD + Palmityl-CoA → Acetyl-CoA + FADH + Hydrogen Ion + NADH + Tetradecanoyl-CoA | mitochondrion | - | 37 and 3030 and 3032 | -
"Fatty Acid Beta Oxidation (C16->C16Oh), Mitochondrial" | FAD + H2O + Palmityl-CoA → 3-Hydroxyhexadecanoyl Coenzyme A + FADH | mitochondrion | - | 37 and 3030 | -
"Fatty Acid Beta Oxidation (C18->C18Oh), Mitochondrial" | FAD + H2O + Stearoyl-CoA → (S)-3-Hydroxyoctadecanoyl Coenzyme A + FADH | mitochondrion | - | 37 and 3030 | -
"Fatty Acid Beta Oxidation (C8:1->C6:1), Mitochondrial" | CoA + FAD + H2O + NAD + 5-Octenoyl Coenzyme A → Acetyl-CoA + FADH + Hydrogen Ion + 3-Hexenoyl Coenzyme A + NADH | mitochondrion | - | 34 and 1892 and 3033 and 10449 | -
"Isomerization (C6:1), Mitochondrial" | 3-Hexenoyl Coenzyme A → trans-2-Hexenoyl-CoA | mitochondrion | - | 1632 | -
"Fatty Acid Beta Oxidation (C6:1->C4:0), Mitochondrial" | CoA + H2O + trans-2-Hexenoyl-CoA + NAD → Acetyl-CoA + Butyryl-CoA + Hydrogen Ion + NADH | mitochondrion | - | 1892 and 3033 and 10449 | -
"Malonate-Semialdehyde Dehydrogenase (Acetylating), Mitochondrial" | 2-Methyl-3-oxopropanoic acid + CoA + NAD → Hydrogen Ion + R-Methylmalonyl-CoA + NADH | mitochondrion | - | - | -
Methylmalonyl Coenzyme A Epimerase/Racemase | R-Methylmalonyl-CoA ⇌ Methylmalonyl-CoA | mitochondrion | - | 84693 | -
Isocitrate Dehydrogenase (NADP+) | Isocitric acid + NADP ⇌ Oxoglutaric acid + CO2 + NADPH | mitochondrion | - | 3418 | -
"L-Proline, 2-Oxoglutarate:Oxygen Oxidoreductase (4-Hydroxylating)" | Oxoglutaric acid + Oxygen + L-Proline → 4-Hydroxyproline + CO2 + Succinic acid | mitochondrion | - | 8974 or 5033 or 283208 | -
Isocitrate:NADP+ Oxidoreductase (Decarboxylating) | Isocitric acid + NADP → Oxalosuccinic acid + Hydrogen Ion + NADPH | mitochondrion | - | 3417 or 3418 | -
Isocitrate Hydro-Lyase | Isocitric acid → cis-Aconitic acid + H2O | mitochondrion | - | 50 or 48 | -
Citrate Hydro-Lyase | Citric acid ⇌ cis-Aconitic acid + H2O | mitochondrion | - | 50 or 48 | -
Dodecenoyl Coenzyme A Isomerase | "Trans-2-Cis,Cis-5,8-Tetradecatrienoyl Coenzyme A" ⇌ "(3E,5Z,8Z)-Tetradecatrienoyl Coenzyme A" | mitochondrion | - | 1632 or 10455 or 1962 | -
RE3000M | "(3E,5Z,8Z)-Tetradecatrienoyl Coenzyme A" ⇌ "Trans-2-Cis,Cis-4,8-Tetradecatrienoyl Coenzyme A" | mitochondrion | - | 1891 | -
Acyl Coenzyme A Oxidase | "Cis,Cis-Myristo-5,8-Dienoyl Coenzyme A" + Oxygen → "Trans-2-Cis,Cis-5,8-Tetradecatrienoyl Coenzyme A" + Hydrogen peroxide | mitochondrion | - | 51 | -
"Biotinidase (Biotin), Mitochondrial" | Biocytin + H2O → Biotin + L-Lysine | mitochondrion | - | 686 | -
"Aldehyde Dehydrogenase (Pristanal, NAD)" | H2O + NAD + Pristanal → 2 Hydrogen Ion + NADH + Pristanic acid | cytosol | - | 224 | -
Fatty-Acid- Coenzyme A Ligase | ATP + CoA + Pristanic acid → AMP + Pyrophosphate + Pristanoyl Coenzyme A | cytosol | - | 11001 | -
Arylsulfatase A | H2O + Sulfatide Galactocerebroside → Galactosylceramide (d18:1/16:0) + Hydrogen Ion + Sulfate | compartment l | - | 410 | -
Galactocerebrosidase | Galactosylceramide (d18:1/16:0) + H2O → N-Acylsphingosine + D-Galactose | compartment l | - | 2581 | -
N-Acylsphingosine Amidohydrolase | N-Acylsphingosine + H2O → 0.166 Heart_hdca + 0.166 Heart_hdcea + 0.166 Heart_ocdca + 0.333 Heart_ocdcea + Sphingosine + 0.166 Heart_ttdca | compartment l | - | 427 or 427 | -
"N-Acetylgalactosaminidase, Alpha-" | Tn Antigen + Hydrogen Ion + Uridine 5'-diphosphate → Protein-Linked Serine Or Threonine Residue (O-Glycosylation Site) + Uridine diphosphate-N-acetylgalactosamine | compartment l | - | 4668 | -
"N-Acetylglucosamine-3-Sulfatase, Lysosomal" | H2O + "Heparan Sulfate, Degradation Product 10" ⇌ Hydrogen Ion + "Heparan Sulfate, Degradation Product 11" + Sulfate | compartment l | - | - | -
"N-Acetylglucosamine-3-Sulfatase, Lysosomal" | H2O + "Heparan Sulfate, Degradation Product 17" ⇌ Hydrogen Ion + "Heparan Sulfate, Degradation Product 18" + Sulfate | compartment l | - | - | -
"N-Acetylglucosamine-3-Sulfatase, Lysosomal" | H2O + "GlcNac(3S)-Alpha-1,4-Glca-Beta-1,3-Gal-Beta-1,3-Gal-Beta-1,4-Xylose" ⇌ Hydrogen Ion + GlcNac-Glca-(Gal)2-Xyl + Sulfate | compartment l | - | - | -
"N-Acetylgalactosamine-4-Sulfatase, Lysosomal" | "Chondroitin Sulfate A (GalNac4S-Glca), Free Chain" + H2O ⇌ "Chondroitin Sulfate A (GalNac4S-Glca), Degradation Product 1" + Hydrogen Ion + Sulfate | compartment l | - | 411 or 411 | -
"Beta-N-Acetylhexosaminidase, Lysosomal" | "Chondroitin Sulfate A (GalNac4S-Glca), Degradation Product 1" + H2O → N-Acetylgalactosamine + "Chondroitin Sulfate A (GalNac4S-Glca), Degradation Product 2" | compartment l | - | (3073 and 3074) or 3073 or 3074 | -
"Beta-Glucuronidase, Lysosomal" | "Chondroitin Sulfate A (GalNac4S-Glca), Degradation Product 2" + H2O → "Chondroitin Sulfate A (GalNac4S-Glca), Degradation Product 3" + D-Glucuronic acid | compartment l | - | 2990 | -
"N-Acetylgalactosamine-4-Sulfatase, Lysosomal" | "Chondroitin Sulfate A (GalNac4S-Glca), Degradation Product 3" + H2O ⇌ "Chondroitin Sulfate A (GalNac4S-Glca), Degradation Product 4" + Hydrogen Ion + Sulfate | compartment l | - | 411 or 411 | -
"Beta-N-Acetylhexosaminidase, Lysosomal" | "Chondroitin Sulfate A (GalNac4S-Glca), Degradation Product 4" + H2O → N-Acetylgalactosamine + "Chondroitin Sulfate A (GalNac4S-Glca), Degradation Product 5" | compartment l | - | (3073 and 3074) or 3073 or 3074 | -
"Degradation of Proteoglycan Linkage Region, Lysosomal" | "Chondroitin Sulfate A (GalNac4S-Glca), Degradation Product 5" + 4 H2O → 2 D-Galactose + D-Glucuronic acid + Hydrogen Ion + Sulfate + D-Xylose | compartment l | - | - | -
"N-Acetylgalactosamine-4-Sulfatase, Lysosomal" | "Chondroitin Sulfate B / Dermatan Sulfate (Idoa2S-GalNac4S), Free Chain" + H2O ⇌ "Chondroitin Sulfate B / Dermatan Sulfate (Idoa2S-GalNac4S), Degradation Product 1" + Hydrogen Ion + Sulfate | compartment l | - | 411 or 411 | -
"Beta-N-Acetylhexosaminidase, Lysosomal" | "Chondroitin Sulfate B / Dermatan Sulfate (Idoa2S-GalNac4S), Degradation Product 1" + H2O → N-Acetylgalactosamine + "Chondroitin Sulfate B / Dermatan Sulfate (Idoa2S-GalNac4S), Degradation Product 2" | compartment l | - | 3073 or (3073 and 3074) | -
"Iduronate-2-Sulfatase, Lysosomal" | "Chondroitin Sulfate B / Dermatan Sulfate (Idoa2S-GalNac4S), Degradation Product 2" + H2O → "Chondroitin Sulfate B / Dermatan Sulfate (Idoa2S-GalNac4S), Degradation Product 3" + Hydrogen Ion + Sulfate | compartment l | - | 3423 or 3423 | -
"Alpha-L-Iduronidase, Lysosomal" | "Chondroitin Sulfate B / Dermatan Sulfate (Idoa2S-GalNac4S), Degradation Product 3" + H2O → "Chondroitin Sulfate A (GalNac4S-Glca), Degradation Product 3" + Iduronic acid | compartment l | - | 3425 | -
"N-Acetylgalactosamine-4-Sulfatase, Lysosomal" | "Chondroitin Sulfate E (GalNac4,6Dis-Glca), Free Chain" + H2O ⇌ "Chondroitin Sulfate E (GalNac4,6Dis-Glca), Degradation Product 1" + Hydrogen Ion + Sulfate | compartment l | - | 411 or 411 | -
"N-Acetylgalactosamine-6-Sulfatase, Lysosomal" | "Chondroitin Sulfate E (GalNac4,6Dis-Glca), Degradation Product 1" + H2O ⇌ "Chondroitin Sulfate E (GalNac4,6Dis-Glca), Degradation Product 2" + Hydrogen Ion + Sulfate | compartment l | - | 5476 and 2720 and 2588 and 4758 | -
"Beta-N-Acetylhexosaminidase, Lysosomal" | "Chondroitin Sulfate E (GalNac4,6Dis-Glca), Degradation Product 2" + H2O → N-Acetylgalactosamine + "Chondroitin Sulfate E (GalNac4,6Dis-Glca), Degradation Product 3" | compartment l | - | (3073 and 3074) or 3073 or 3074 | -
"Beta-Glucuronidase, Lysosomal" | "Chondroitin Sulfate E (GalNac4,6Dis-Glca), Degradation Product 3" + H2O → "Chondroitin Sulfate E (GalNac4,6Dis-Glca), Degradation Product 4" + D-Glucuronic acid | compartment l | - | 2990 | -
"N-Acetylgalactosamine-4-Sulfatase, Lysosomal" | "Chondroitin Sulfate E (GalNac4,6Dis-Glca), Degradation Product 4" + H2O ⇌ "Chondroitin Sulfate E (GalNac4,6Dis-Glca), Degradation Product 5" + Hydrogen Ion + Sulfate | compartment l | - | 411 or 411 | -
"N-Acetylgalactosamine-6-Sulfatase, Lysosomal" | "Chondroitin Sulfate E (GalNac4,6Dis-Glca), Degradation Product 5" + H2O ⇌ "Chondroitin Sulfate E (GalNac4,6Dis-Glca), Degradation Product 6" + Hydrogen Ion + Sulfate | compartment l | - | 5476 and 2720 and 2588 and 4758 | -
"Beta-N-Acetylhexosaminidase, Lysosomal" | "Chondroitin Sulfate E (GalNac4,6Dis-Glca), Degradation Product 6" + H2O → N-Acetylgalactosamine + "Chondroitin Sulfate E (GalNac4,6Dis-Glca), Degradation Product 7" | compartment l | - | (3073 and 3074) or 3073 or 3074 | -
"Degradation of Proteoglycan Linkage Region, Lysosomal" | "Chondroitin Sulfate E (GalNac4,6Dis-Glca), Degradation Product 7" + 5 H2O → 2 D-Galactose + D-Glucuronic acid + 2 Hydrogen Ion + 2 Sulfate + D-Xylose | compartment l | - | - | -
"N-Acetylglucosamine-6-Sulfatase, Lysosomal" | H2O + Heparan sulfate ⇌ Hydrogen Ion + "Heparan Sulfate, Degradation Product 1" + Sulfate | compartment l | - | 2799 | -
"N-Acetylglucosamine-6-Sulfatase, Lysosomal" | H2O + "Heparan Sulfate, Degradation Product 5" ⇌ Hydrogen Ion + "Heparan Sulfate, Degradation Product 6" + Sulfate | compartment l | - | 2799 | -
"N-Acetylglucosamine-6-Sulfatase, Lysosomal" | H2O + "Heparan Sulfate, Degradation Product 11" ⇌ Hydrogen Ion + "Heparan Sulfate, Degradation Product 12" + Sulfate | compartment l | - | 2799 | -
"Heparan-N-Sulfatase, Lysosomal" | H2O + "Heparan Sulfate, Degradation Product 12" → Hydrogen Ion + "Heparan Sulfate, Degradation Product 13" + Sulfate | compartment l | - | 6448 | -
"Heparan-N-Sulfatase, Lysosomal" | H2O + "Heparan Sulfate, Degradation Product 6" → Hydrogen Ion + "Heparan Sulfate, Degradation Product 7" + Sulfate | compartment l | - | 6448 | -
"Heparan-N-Sulfatase, Lysosomal" | H2O + "Heparan Sulfate, Degradation Product 1" → Hydrogen Ion + "Heparan Sulfate, Degradation Product 2" + Sulfate | compartment l | - | 6448 | -
"Alpha-N-Acetylglucosaminidase, Lysosomal" | H2O + GlcNac-Glca-(Gal)2-Xyl → N-Acetyl-D-glucosamine + "Glca-Beta-1,3-Gal-Beta-1,3-Gal-Beta-1,4-Xylose" | compartment l | - | 4669 | -
"Degradation of Proteoglycan Linkage Region, Lysosomal" | 3 H2O + "Glca-Beta-1,3-Gal-Beta-1,3-Gal-Beta-1,4-Xylose" → 2 D-Galactose + D-Glucuronic acid + D-Xylose | compartment l | - | - | -
"Heparan-N-Sulfatase, Lysosomal" | H2O + "Heparan Sulfate, Degradation Product 18" → Hydrogen Ion + "Heparan Sulfate, Degradation Product 19" + Sulfate | compartment l | - | 6448 | -
ATP Diphosphohydrolase | ATP + 2 H2O → AMP + 2 Hydrogen Ion + 2 Phosphate | extracellular space | - | 954 or 954 or 953 or 956 or 955 or 957 | -
"UDP-GlcNac:Betagal Beta-1, 3-N-Acetylglucosaminyltransferase 3, Golgi Apparatus" | D-Glucosyl-N-Acylsphingosine + Uridine diphosphategalactose → Galactosyl Glucosyl Ceramide + Hydrogen Ion + Uridine 5'-diphosphate | Golgi apparatus | - | 10331 | -
"UDP-GlcNac:Betagal Beta-1, 3-N-Acetylglucosaminyltransferase 5" | Galactosyl Glucosyl Ceramide + Uridine diphosphate-N-acetylglucosamine → Lactotriaosylceramide + Hydrogen Ion + Uridine 5'-diphosphate | Golgi apparatus | - | 84002 | -
Beta Galactosyltransferase | Lactotriaosylceramide + Uridine diphosphategalactose → D-Glucosylceramide + Hydrogen Ion + Uridine 5'-diphosphate | Golgi apparatus | - | - | -
"St3 Beta-Galactoside Alpha-2, 3-Sialyltransferase 3" | Cytidine monophosphate N-acetylneuraminic acid + D-Glucosylceramide → (Gal)3 (Glc)1 (GlcNac)1 (Cer)1 + Cytidine monophosphate + Hydrogen Ion | Golgi apparatus | - | 6487 or 6487 or 6487 or 6487 or 6487 or 6487 or 6487 or 6487 or 6487 or 6487 or 6487 | -
"Fucosyltransferase 3 (Galactoside 3 (4)-L-Fucosyltransferase, Lewis Blood Group Included) 1" | (Gal)3 (Glc)1 (GlcNac)1 (Cer)1 + GDP-L-fucose → "Iv3-A-Neu5Ac,Iii4-A-Fuc-Lc4Cer" + Guanosine diphosphate + Hydrogen Ion | Golgi apparatus | - | 2525 | -
"UDP-D-Glucuronate Decarboxylase, Golgi Apparatus" | Hydrogen Ion + Uridine diphosphate glucuronic acid → CO2 + UDP-D-Xylose | Golgi apparatus | - | 80146 | -
"Nucleoside-Diphosphatase (UDP), Golgi Apparatus" | H2O + Uridine 5'-diphosphate → Hydrogen Ion + Phosphate + Uridine 5'-monophosphate | Golgi apparatus | - | 9583 | -
"UDP-GlcNac:Betagal Beta-1, 3-N-Acetylglucosaminyltransferase 3, Golgi Apparatus" | Lactotriaosylceramide + Uridine diphosphategalactose → Lactoneotetraosylceramide + Hydrogen Ion + Uridine 5'-diphosphate | Golgi apparatus | - | 10331 | -
"UDP-GlcNac:Betagal Beta-1, 3-N-Acetylglucosaminyltransferase 1" | Lactoneotetraosylceramide + Uridine diphosphate-N-acetylglucosamine → "N-Acetyl-D-Glucosaminyl-1,3-Beta-D-Galactosyl-1,4-N-Acetyl-Beta-D-Glucosaminyl-1,3-Beta-D-Galactosyl-1,4-Beta-D-Glucosylceramide" + Hydrogen Ion + Uridine 5'-diphosphate | Golgi apparatus | - | 10678 | -
"UDP-GlcNac:Betagal Beta-1, 3-N-Acetylglucosaminyltransferase 3, Golgi Apparatus" | "N-Acetyl-D-Glucosaminyl-1,3-Beta-D-Galactosyl-1,4-N-Acetyl-Beta-D-Glucosaminyl-1,3-Beta-D-Galactosyl-1,4-Beta-D-Glucosylceramide" + Uridine diphosphategalactose → Nlc6Cer + Hydrogen Ion + Uridine 5'-diphosphate | Golgi apparatus | - | 10331 | -
"N-Acetyllactosaminide Beta-1, 6-N-Acetylglucosaminyl-Transferase" | Nlc6Cer + Uridine diphosphate-N-acetylglucosamine → (Gal)3 (Glc)1 (Glcnac)3 (Cer)1 + Hydrogen Ion + Uridine 5'-diphosphate | Golgi apparatus | - | 2651 | -
"UDP-GlcNac:Betagal Beta-1, 3-N-Acetylglucosaminyltransferase 3, Golgi Apparatus" | (Gal)3 (Glc)1 (Glcnac)3 (Cer)1 + Uridine diphosphategalactose → I-Antigen + Hydrogen Ion + Uridine 5'-diphosphate | Golgi apparatus | - | 10331 | -
Galactoside 2-Alpha-L-Fucosyltransferase 1 | I-Antigen + 2 GDP-L-fucose → (Gal)4 (Glc)1 (GlcNac)3 (LFuc)2 (Cer)1 + 2 Guanosine diphosphate + 2 Hydrogen Ion | Golgi apparatus | - | 2523 | -